LR_RA_Cellulose (itsamit/BovineGut): Reactions with no subsystem (part 5 of 6)
Organism: an organism or community that the file does not name
819 reactions and 424 genes.

668. rxn03185 (rxn03185_c0lr), EC 2.4.99.8
   GD1a + CMP-N-acetylneuraminate <-> GT1b + CMP + H+  (c0lr)
   Genes: fig|6666666.1104740.peg.124

669. rxn06759 (rxn06759_c0lr), EC 2.4.99.8
   CMP-N-acetylneuraminate + GM1 <-> CMP + H+ + GD1b  (c0lr)
   Genes: fig|6666666.1104740.peg.124

670. ATP:nucleoside-phosphate phosphotransferase (rxn05814_c0lr), EC 2.7.4.4
   Nucleoside phosphate + ATP <-> NDP + ADP  (c0lr)
   Genes: fig|6666666.1104740.peg.900

671. myristoyl-lipoteichoic acid synthesis (n=24), unlinked, D-alanine substituted (rxn10317_c0lr)
   24 D-Alanine + Myristoyllipoteichoic acid (n=24), linked, unsubstituted + 24 ATP -> Myristoyllipoteichoic acid (n=24), linked, D-alanine substituted + 24 PPi + 24 AMP + 50 H+  (c0lr)
   Genes: fig|6666666.1104740.peg.1780

672. diacylglycerol kinase (n-C14:1) (rxn08296_c0lr), EC 2.7.1.107
   1,2-Diacyl-sn-glycerol ditetradec-7-enoyl + ATP <-> 1,2-ditetradec-7-enoyl-sn-glycerol 3-phosphate + ADP  (c0lr)
   Genes: fig|6666666.1104740.peg.822

673. CDP-diacylglycerol synthetase (n-C14:1) (rxn08308_c0lr), EC 2.7.7.41
   CTP + 1,2-ditetradec-7-enoyl-sn-glycerol 3-phosphate <-> CDP-1,2-ditetradec-7-enoylglycerol + PPi + H+  (c0lr)
   Genes: fig|6666666.1104740.peg.1240

674. Phosphatidylserine syntase (n-C14:1) (rxn09207_c0lr), EC 2.7.8.8
   L-Serine + CDP-1,2-ditetradec-7-enoylglycerol -> CMP + 2 H+ + phosphatidylserine ditetradec-7-enoyl  (c0lr)
   Genes: fig|6666666.1104740.peg.1845

675. Phosphatidylserine decarboxylase (n-C14:1) (rxn09199_c0lr), EC 4.1.1.65
   phosphatidylserine ditetradec-7-enoyl + 2 H+ <-> phosphatidylethanolamine ditetradec-7-enoyl + CO2  (c0lr)
   Genes: fig|6666666.1104740.peg.1846

676. O3 acetyl L serine thiosulfate 2 amino 2 carboxyethyltransferase reducing L cysteine forming (rxn05733_c0lr), EC 2.5.1.47, 2.5.1.49
   H2S2O3 + O-Acetyl-L-serine + trdrd -> Acetate + Sulfite + H+ + L-Cysteine + trdox  (c0lr)
   Genes: fig|6666666.1104740.peg.563

677. rxn02687 (rxn02687_c0lr), EC 1.1.1.379, 1.2.1.-
   (R)-Mandelate + NAD <-> Benzoylformate + NADH + H+  (c0lr)
   Genes: fig|6666666.1104740.peg.1033

678. ATP sedoheptulose 1 phosphotransferase (rxn02703_c0lr), EC 2.7.1.3
   Volemulose + ATP <-> Sedoheptulose 1-phosphate + ADP  (c0lr)
   Genes: fig|6666666.1104740.peg.2191

679. reduced riboflavin NAD plus oxidoreductase (rxn08521_c0lr), EC 1.5.1.30, 1.5.1.41
   Riboflavin + NADH + 2 H+ <-> Reduced riboflavin + NAD  (c0lr)
   Genes: fig|6666666.1104740.peg.121

680. NAD kinase (dTTP) (rxn10060_c0lr), EC 2.7.1.23
   TTP + NAD <-> dTDP + NADP + H+  (c0lr)
   Genes: fig|6666666.1104740.peg.1948

681. methionyl aminopeptidase (rxn12638_c0lr)
   gly-pro-L + H2O -> L-Proline + Glycine  (c0lr)
   Genes: fig|6666666.1104740.peg.2028 or fig|6666666.1104740.peg.117

682. lactate oxidation (rxn08792_c0lr), EC 1.1.2.3
   L-Lactate + Ubiquinone-8 -> Ubiquinol-8 + Pyruvate  (c0lr)
   Genes: fig|6666666.1104740.peg.2034 or fig|6666666.1104740.peg.1623

683. pyruvate ferredoxin oxidoreductase (rxn05938_c0lr), EC 1.2.7.1
   CO2 + Acetyl-CoA + H+ + Reducedferredoxin <-> CoA + Pyruvate + Oxidizedferredoxin  (c0lr)

684. 2-oxoglutarate synthase (rev) (rxn05939_c0lr), EC 1.2.7.3
   CO2 + H+ + Succinyl-CoA + Reducedferredoxin <-> CoA + 2-Oxoglutarate + Oxidizedferredoxin  (c0lr)

685. isopentadecanoyl-Diacylglycerol kinase (rxn10256_c0lr), EC 2.7.1.107
   1,2-Diisopentadecanoyl-sn-glycerol + ATP <-> 1,2-diisopentadecanoyl-sn-glycerol 3-phosphate + ADP  (c0lr)
   Genes: fig|6666666.1104740.peg.822

686. isopentadecanoyl-phosphatidate cytidylyltransferase (rxn10223_c0lr), EC 2.7.7.41
   CTP + 1,2-diisopentadecanoyl-sn-glycerol 3-phosphate <-> PPi + H+ + CDP-1,2-diisopentadecanoylglycerol  (c0lr)
   Genes: fig|6666666.1104740.peg.1240

687. isopentadecanoyl-CDPdiacylglycerol-serine O-phosphatidyltransferase (rxn10229_c0lr), EC 2.7.8.8
   L-Serine + CDP-1,2-diisopentadecanoylglycerol -> CMP + 2 H+ + Diisopentadecanoylphosphatidylserine  (c0lr)
   Genes: fig|6666666.1104740.peg.1845

688. isopentadecanoyl-phosphatidylserine decarboxylase (rxn10235_c0lr), EC 4.1.1.65
   Diisopentadecanoylphosphatidylserine + 2 H+ <-> Diisopentadecanoylphosphatidylethanolamine + CO2  (c0lr)
   Genes: fig|6666666.1104740.peg.1846

689. Biuret amidohydrolase (rxn03848_c0lr), EC 3.5.1.84
   Biuret + H2O + H+ <-> Urea + CO2 + NH3  (c0lr)
   Genes: fig|6666666.1104740.peg.1867 or fig|6666666.1104740.peg.1829

690. diacylglycerol kinase (n-C18:1) (rxn08300_c0lr), EC 2.7.1.107
   1,2-Diacyl-sn-glycerol dioctadec-11-enoyl + ATP <-> 1,2-dioctadec-11-enoyl-sn-glycerol 3-phosphate + ADP  (c0lr)
   Genes: fig|6666666.1104740.peg.822

691. CDP-diacylglycerol synthetase (n-C18:1) (rxn08312_c0lr), EC 2.7.7.41
   CTP + 1,2-dioctadec-11-enoyl-sn-glycerol 3-phosphate <-> PPi + H+ + CDP-1,2-dioctadec-11-enoylglycerol  (c0lr)
   Genes: fig|6666666.1104740.peg.1240

692. Phosphatidylserine syntase (n-C18:1) (rxn09211_c0lr), EC 2.7.8.8
   L-Serine + CDP-1,2-dioctadec-11-enoylglycerol -> phosphatidylserine dioctadec-11-enoyl + CMP + 2 H+  (c0lr)
   Genes: fig|6666666.1104740.peg.1845

693. Phosphatidylserine decarboxylase (n-C18:1) (rxn09203_c0lr), EC 4.1.1.65
   2 H+ + phosphatidylserine dioctadec-11-enoyl <-> phosphatidylethanolamine dioctadec-11-enoyl + CO2  (c0lr)
   Genes: fig|6666666.1104740.peg.1846

694. diacylglycerol kinase (n-C16:0) (rxn08297_c0lr), EC 2.7.1.107
   1,2-Diacyl-sn-glycerol dihexadecanoyl + ATP <-> 1,2-dihexadecanoyl-sn-glycerol 3-phosphate + ADP  (c0lr)
   Genes: fig|6666666.1104740.peg.822

695. CDP-diacylglycerol synthetase (n-C16:0) (rxn08309_c0lr), EC 2.7.7.41
   CTP + 1,2-dihexadecanoyl-sn-glycerol 3-phosphate <-> PPi + H+ + CDP-1,2-dihexadecanoylglycerol  (c0lr)
   Genes: fig|6666666.1104740.peg.1240

696. Phosphatidylserine syntase (n-C16:0) (rxn09208_c0lr), EC 2.7.8.8
   L-Serine + CDP-1,2-dihexadecanoylglycerol -> CMP + 2 H+ + phosphatidylserine dihexadecanoyl  (c0lr)
   Genes: fig|6666666.1104740.peg.1845

697. Phosphatidylserine decarboxylase (n-C16:0) (rxn09200_c0lr), EC 4.1.1.65
   phosphatidylserine dihexadecanoyl + 2 H+ <-> phosphatidylethanolamine dihexadecanoyl + CO2  (c0lr)
   Genes: fig|6666666.1104740.peg.1846

698. isopentadecanoyl-lipoteichoic acid synthesis (n=24), unlinked, D-alanine substituted (rxn10322_c0lr)
   Isopentadecanoyllipoteichoic acid (n=24), linked, unsubstituted + 24 ATP + 24 D-Alanine -> Isopentadecanoyllipoteichoic acid (n=24), linked, D-alanine substituted + 24 PPi + 24 AMP + 48 H+  (c0lr)
   Genes: fig|6666666.1104740.peg.1780

699. 14-methyl-trans-pentadec-2-enoyl-ACP:NAD+ oxidoreductase (A-specific) (rxn05450_c0lr), EC 1.3.1.0
   14-methyl-trans-pentadec-2-enoyl-ACP + NADH + H+ -> 14-methyl-pentadecanoyl-ACP + NAD  (c0lr)
   Genes: fig|6666666.1104740.peg.1453

700. Undecaprenyl-diphospho-N-acetylmuramoyl-(N-acetylglucosamine)- (rxn03406_c0lr), EC 6.3.1.2
   Undecaprenyl-diphospho-N-acetylmuramoyl-(N-acetylglucosamine)-L-alanyl-D-glutamyl-L-lysyl-D-alanyl-D-alanine + ATP + NH3 -> Undecaprenyl-diphospho-N-acetylmuramoyl-(N-acetylglucosamine)-L-alanyl-D-glutaminyl-L-lysyl-D-alanyl-D-alanine + ADP + Phosphate + H+  (c0lr)
   Genes: fig|6666666.1104740.peg.2209

701. 10-methyl-trans-undec-2-enoyl-ACP:NAD+ oxidoreductase (A-specific) (rxn05448_c0lr), EC 1.3.1.0
   10-methyl-trans-undec-2-enoyl-ACP + NADH + H+ -> 10-methyl-undecanoyl-ACP + NAD  (c0lr)
   Genes: fig|6666666.1104740.peg.1453

702. 10-methyl-undecanoyl-ACP:malonyl-[acyl-carrier-protein] C-acyltransferase (decarboxylating) (rxn05425_c0lr), EC 2.3.1.0
   Malonyl-acyl-carrierprotein- + 10-methyl-undecanoyl-ACP -> 12-methyl-3-oxo-tridecanoyl-ACP + CO2 + ACP  (c0lr)
   Genes: (fig|6666666.1104740.peg.1463 or fig|6666666.1104740.peg.491) and (fig|6666666.1104740.peg.1459)

703. 6-methyl-trans-hept-2-enoyl-ACP:NAD+ oxidoreductase (A-specific) (rxn05446_c0lr), EC 1.3.1.0
   6-methyl-trans-hept-2-enoyl-ACP + NADH + H+ -> NAD + 6-methyl-heptanoyl-ACP  (c0lr)
   Genes: fig|6666666.1104740.peg.1453

704. 6-methyl-heptanoyl-ACP:malonyl-[acyl-carrier-protein] C-acyltransferase (decarboxylating) (rxn05417_c0lr), EC 2.3.1.0
   6-methyl-heptanoyl-ACP + Malonyl-acyl-carrierprotein- -> 8-methyl-3-oxo-nonanoyl-ACP + CO2 + ACP  (c0lr)
   Genes: (fig|6666666.1104740.peg.1459) and (fig|6666666.1104740.peg.1463 or fig|6666666.1104740.peg.491)

705. guanylate kinase (GMP:dATP) (rxn09562_c0lr)
   dATP + H+ + GMP <-> dADP + GDP  (c0lr)
   Genes: fig|6666666.1104740.peg.900

706. rxn03282 (rxn03282_c0lr), EC 1.1.1.1
   5beta-Cholestane-3alpha,7alpha,26-triol + NAD <-> 3alpha,7alpha-Dihydroxy-5beta-cholestan-26-al + NADH + H+  (c0lr)
   Genes: fig|6666666.1104740.peg.1532 or fig|6666666.1104740.peg.721 or fig|6666666.1104740.peg.1872

707. Isomaltose 6-alpha-D-glucanohydrolase (rxn01259_c0lr), EC 3.2.1.10
   Brachiose + H2O -> 2 D-Glucose  (c0lr)
   Genes: fig|6666666.1104740.peg.168

708. RNA transcription (rxn13784_c0lr)
   -> RNA transcription  (c0lr)
   Genes: (fig|6666666.1104740.peg.2162) and unknown genes and (fig|6666666.1104740.peg.549) and unknown gene and (fig|6666666.1104740.peg.550) and (fig|6666666.1104740.peg.1592) and unknown gene and (fig|6666666.1104740.peg.882) and (fig|6666666.1104740.peg.2161) and (fig|6666666.1104740.peg.816) and (fig|6666666.1104740.peg.1137) and (fig|6666666.1104740.peg.596)

709. Lysophospholipase L1 (2-acylglycerophosphotidate, n-C14:1) (periplasm) (rxn08798_c0lr), EC 3.1.1.5
   1-tetradec-7-enoyl-sn-glycerol 3-phosphate + H2O -> tetradecenoate + 2 H+ + Glycerol-3-phosphate  (c0lr)
   Genes: fig|6666666.1104740.peg.1607

710. N-Methylhexanamide amidohydrolase (rxn02584_c0lr), EC 3.5.1.39
   N-Methylhexanamide + H2O <-> Methanamine + Hexanoate  (c0lr)
   Genes: fig|6666666.1104740.peg.1851

711. alpha-D-Hexose 1-phosphate 1,6-phosphomutase (rxn02379_c0lr), EC 5.4.2.2
   alpha-D-Hexose 1-phosphate <-> alpha-D-Hexose 6-phosphate  (c0lr)
   Genes: fig|6666666.1104740.peg.331

712. isotetradecanoyl-lipoteichoic acid synthesis (n=24), unlinked, D-alanine substituted (rxn10321_c0lr)
   Isotetradecanoyllipoteichoic acid (n=24), linked, unsubstituted + 24 ATP + 24 D-Alanine -> Isotetradecanoyllipoteichoic acid (n=24), linked, D-alanine substituted + 24 PPi + 24 AMP + 48 H+  (c0lr)
   Genes: fig|6666666.1104740.peg.1780

713. aminopeptidase (rxn12643_c0lr), EC 3.4.13.18
   Ala-Leu + H2O -> L-Leucine + L-Alanine  (c0lr)
   Genes: fig|6666666.1104740.peg.2028 or fig|6666666.1104740.peg.117

714. Secondary_alcohol:NAD+ oxidoreductase (rxn05872_c0lr), EC 1.1.1.1
   Secondary alcohol + NAD <-> Ketone + NADH + H+  (c0lr)
   Genes: fig|6666666.1104740.peg.721 or fig|6666666.1104740.peg.1872 or fig|6666666.1104740.peg.1532

715. Protein biosynthesis (rxn13782_c0lr)
   -> Protein biosynthesis  (c0lr)
   Genes: (fig|6666666.1104740.peg.1599) and (fig|6666666.1104740.peg.888) and (fig|6666666.1104740.peg.1291) and (fig|6666666.1104740.peg.826) and (fig|6666666.1104740.peg.22) and (fig|6666666.1104740.peg.1600) and (fig|6666666.1104740.peg.529) and (fig|6666666.1104740.peg.804) and (fig|6666666.1104740.peg.1591) and (fig|6666666.1104740.peg.586) and unknown gene and (fig|6666666.1104740.peg.1578) and (fig|6666666.1104740.peg.877) and (fig|6666666.1104740.peg.1992) and (fig|6666666.1104740.peg.538) and (fig|6666666.1104740.peg.1571) and (fig|6666666.1104740.peg.1068) and (fig|6666666.1104740.peg.2221) and (fig|6666666.1104740.peg.1567) and (fig|6666666.1104740.peg.1569) and (fig|6666666.1104740.peg.1568) and (fig|6666666.1104740.peg.1022) and (fig|6666666.1104740.peg.517) and (fig|6666666.1104740.peg.1581) and (fig|6666666.1104740.peg.2140) and (fig|6666666.1104740.peg.1584) and (fig|6666666.1104740.peg.1566) and (fig|6666666.1104740.peg.852) and (fig|6666666.1104740.peg.1494) and (fig|6666666.1104740.peg.1570) and (fig|6666666.1104740.peg.1576) and (fig|6666666.1104740.peg.588) and (fig|6666666.1104740.peg.2042) and (fig|6666666.1104740.peg.2222) and (fig|6666666.1104740.peg.314) and (fig|6666666.1104740.peg.274) and (fig|6666666.1104740.peg.518) and (fig|6666666.1104740.peg.1573) and (fig|6666666.1104740.peg.1183) and (fig|6666666.1104740.peg.896) and (fig|6666666.1104740.peg.2199 or fig|6666666.1104740.peg.522) and (fig|6666666.1104740.peg.1574) and (fig|6666666.1104740.peg.806) and unknown gene and (fig|6666666.1104740.peg.1184) and (fig|6666666.1104740.peg.807) and (fig|6666666.1104740.peg.1208) and (fig|6666666.1104740.peg.1593) and (fig|6666666.1104740.peg.1580) and (fig|6666666.1104740.peg.818) and (fig|6666666.1104740.peg.21) and (fig|6666666.1104740.peg.1577) and (fig|6666666.1104740.peg.398) and (fig|6666666.1104740.peg.1446) and (fig|6666666.1104740.peg.1079) and (fig|6666666.1104740.peg.580) and (fig|6666666.1104740.peg.1066) and (fig|6666666.1104740.peg.1582) and (fig|6666666.1104740.peg.1572) and (fig|6666666.1104740.peg.1585) and (fig|6666666.1104740.peg.1069) and unknown gene and (fig|6666666.1104740.peg.2165) and (fig|6666666.1104740.peg.812) and (fig|6666666.1104740.peg.279) and (fig|6666666.1104740.peg.528) and (fig|6666666.1104740.peg.1590) and (fig|6666666.1104740.peg.853) and (fig|6666666.1104740.peg.2166) and (fig|6666666.1104740.peg.819) and (fig|6666666.1104740.peg.1182) and (fig|6666666.1104740.peg.2048 or fig|6666666.1104740.peg.2047) and (fig|6666666.1104740.peg.1583) and (fig|6666666.1104740.peg.1589) and (fig|6666666.1104740.peg.1575) and (fig|6666666.1104740.peg.1579) and unknown gene

716. isohexadecanoyl-Diacylglycerol kinase (rxn10258_c0lr), EC 2.7.1.107
   1,2-Diisohexadecanoyl-sn-glycerol + ATP <-> ADP + 1,2-diisohexadecanoyl-sn-glycerol 3-phosphate  (c0lr)
   Genes: fig|6666666.1104740.peg.822

717. isohexadecanoyl-phosphatidate cytidylyltransferase (rxn10225_c0lr), EC 2.7.7.41
   1,2-diisohexadecanoyl-sn-glycerol 3-phosphate + CTP <-> PPi + H+ + CDP-1,2-diisohexadecanoylglycerol  (c0lr)
   Genes: fig|6666666.1104740.peg.1240

718. isohexadecanoyl-CDPdiacylglycerol-serine O-phosphatidyltransferase (rxn10231_c0lr), EC 2.7.8.8
   L-Serine + CDP-1,2-diisohexadecanoylglycerol -> Diisohexadecanoylphosphatidylserine + CMP + 2 H+  (c0lr)
   Genes: fig|6666666.1104740.peg.1845

719. isohexadecanoyl-phosphatidylserine decarboxylase (rxn10237_c0lr), EC 4.1.1.65
   2 H+ + Diisohexadecanoylphosphatidylserine <-> Diisohexadecanoylphosphatidylethanolamine + CO2  (c0lr)
   Genes: fig|6666666.1104740.peg.1846

720. Lysophospholipase L2 (2-acylglycerophosphoglycerol, n-C14:1) (rxn08847_c0lr), EC 3.1.1.5
   2-Acyl-sn-glycero-3-phosphoglycerol tetradec-7-enoyl + H2O -> H+ + Glycerophosphoglycerol + tetradecenoate  (c0lr)
   Genes: fig|6666666.1104740.peg.1607

721. palmitoyl-lipoteichoic acid synthesis (n=24), unlinked, D-alanine substituted (rxn10316_c0lr)
   Palmitoyllipoteichoic acid (n=24), linked, unsubstituted + 24 ATP + 24 D-Alanine -> Palmitoyllipoteichoic acid (n=24), linked, D-alanine substituted + 24 PPi + 24 AMP + 48 H+  (c0lr)
   Genes: fig|6666666.1104740.peg.1780

722. isohexadecanoyl-lipoteichoic acid synthesis (n=24), unlinked, D-alanine substituted (rxn10324_c0lr)
   Isohexadecanoyllipoteichoic acid (n=24), linked, unsubstituted + 24 ATP + 24 D-Alanine -> Isohexadecanoyllipoteichoic acid (n=24), linked, D-alanine substituted + 24 PPi + 24 AMP + 48 H+  (c0lr)
   Genes: fig|6666666.1104740.peg.1780

723. Maltodextrin glucosidase (dextrin) (rxn09989_c0lr)
   Dextrin + 5 H2O -> 6 D-Glucose  (c0lr)
   Genes: fig|6666666.1104740.peg.168

724. UDPglucosamine 4-epimerase (rxn02737_c0lr), EC 5.1.3.16
   UDP-glucosamine <-> UDP-galactosamine  (c0lr)
   Genes: fig|6666666.1104740.peg.4

725. Arbutin 6-phosphate glucohydrolase (rxn08025_c0lr), EC 3.2.1.86
   H2O + Arbutin-6P <-> D-glucose-6-phosphate + Quinol  (c0lr)
   Genes: fig|6666666.1104740.peg.175 or fig|6666666.1104740.peg.371 or fig|6666666.1104740.peg.407 or fig|6666666.1104740.peg.1760

726. 6 phospho beta glucosidase (rxn09992_c0lr)
   H2O + Salicin-6P -> D-glucose-6-phosphate + Saligenin  (c0lr)
   Genes: fig|6666666.1104740.peg.1760 or fig|6666666.1104740.peg.407 or fig|6666666.1104740.peg.371 or fig|6666666.1104740.peg.175

727. 3-Oxooctodecanoyl-ACP:malonyl-[acyl-carrier-protein] C-acyltransferase (decarboxylating) (rxn05460_c0lr), EC 2.3.1.0
   hexadecanoyl-acp + Malonyl-acyl-carrierprotein- -> 3-Oxooctodecanoyl-ACP + CO2 + ACP  (c0lr)
   Genes: (fig|6666666.1104740.peg.491 or fig|6666666.1104740.peg.1463) and (fig|6666666.1104740.peg.1459)

728. rxn04132 (rxn04132_c0lr)
   5-Hydroxyisourate + H2O -> CO2 + H+ + (R)-Allantoin  (c0lr)
   Genes: unknown gene

729. ATP:viomycin O-phosphotransferase (rxn02576_c0lr), EC 2.7.1.103
   Viomycin + ATP <-> O-Phosphoviomycin + ADP + H+  (c0lr)
   Genes: fig|6666666.1104740.peg.822

730. anteisopentadecanoyl-Diacylglycerol kinase (rxn10257_c0lr), EC 2.7.1.107
   1,2-Dianteisopentadecanoyl-sn-glycerol + ATP <-> ADP + 1,2-dianteisopentadecanoyl-sn-glycerol 3-phosphate  (c0lr)
   Genes: fig|6666666.1104740.peg.822

731. anteisopentadecanoyl-phosphatidate cytidylyltransferase (rxn10224_c0lr), EC 2.7.7.41
   1,2-dianteisopentadecanoyl-sn-glycerol 3-phosphate + CTP <-> PPi + H+ + CDP-1,2-dianteisopentadecanoylglycerol  (c0lr)
   Genes: fig|6666666.1104740.peg.1240

732. anteisopentadecanoyl-CDPdiacylglycerol-serine O-phosphatidyltransferase (rxn10230_c0lr), EC 2.7.8.8
   CDP-1,2-dianteisopentadecanoylglycerol + L-Serine -> Dianteisopentadecanoylphosphatidylserine + CMP + 2 H+  (c0lr)
   Genes: fig|6666666.1104740.peg.1845

733. anteisopentadecanoyl-phosphatidylserine decarboxylase (rxn10236_c0lr), EC 4.1.1.65
   2 H+ + Dianteisopentadecanoylphosphatidylserine <-> Dianteisopentadecanoylphosphatidylethanolamine + CO2  (c0lr)
   Genes: fig|6666666.1104740.peg.1846

734. anteisopentadecanoyl-lipoteichoic acid synthesis (n=24), unlinked, D-alanine substituted (rxn10323_c0lr)
   Anteisopentadecanoyllipoteichoic acid (n=24), linked, unsubstituted + 24 ATP + 24 D-Alanine -> Anteisopentadecanoyllipoteichoic acid (n=24), linked, D-alanine substituted + 24 PPi + 24 AMP + 47 H+  (c0lr)
   Genes: fig|6666666.1104740.peg.1780

735. Se-Adenosylselenohomocysteine hydrolase (rxn03378_c0lr), EC 3.3.1.1
   Se-Adenosylselenohomocysteine + H2O <-> Selenohomocysteine + Adenosine  (c0lr)
   Genes: fig|6666666.1104740.peg.1889 or fig|6666666.1104740.peg.2172

736. Lysophospholipase L2 (2-acylglycerophosphoethanolamine, n-C14:1) (rxn08840_c0lr), EC 3.1.1.5
   2-Acyl-sn-glycero-3-phosphoethanolamine tetradec-7-enoyl + H2O -> H+ + Glycerophosphoethanolamine + tetradecenoate  (c0lr)
   Genes: fig|6666666.1104740.peg.1607

737. ATP:protein-L-histidine N(pi)-phosphotransferase (rxn06197_c0lr), EC 2.7.13.1
   Protein histidine + ATP <-> Protein N-pros-phosphohistidine + ADP + H+  (c0lr)
   Genes: fig|6666666.1104740.peg.1478 or fig|6666666.1104740.peg.533

738. rxn06750 (rxn06750_c0lr), EC 2.4.99.8
   CMP-N-acetylneuraminate + GM2 <-> GD2 + CMP + H+  (c0lr)
   Genes: fig|6666666.1104740.peg.124

739. 4-methyl-trans-pent-2-enoyl-ACP:NAD+ oxidoreductase (A-specific) (rxn05445_c0lr), EC 1.3.1.0
   4-methyl-trans-pent-2-enoyl-ACP + NADH + H+ -> NAD + 4-methyl-pentanoyl-ACP  (c0lr)
   Genes: fig|6666666.1104740.peg.1453

740. 4-methyl-pentanoyl-ACP:malonyl-[acyl-carrier-protein] C-acyltransferase (decarboxylating) (rxn05413_c0lr), EC 2.3.1.0
   4-methyl-pentanoyl-ACP + Malonyl-acyl-carrierprotein- -> 6-methyl-3-oxo-heptanoyl-ACP + CO2 + ACP  (c0lr)
   Genes: (fig|6666666.1104740.peg.1463 or fig|6666666.1104740.peg.491) and (fig|6666666.1104740.peg.1459)

741. 12-methyl-trans-tridec-2-enoyl-ACP:NAD+ oxidoreductase (A-specific) (rxn05449_c0lr), EC 1.3.1.0
   12-methyl-trans-tridec-2-enoyl-ACP + NADH + H+ -> NAD + 12-methyl-tridecanoyl-ACP  (c0lr)
   Genes: fig|6666666.1104740.peg.1453

742. 12-methyl-tridecanoyl-ACP:malonyl-[acyl-carrier-protein] C-acyltransferase (decarboxylating) (rxn05429_c0lr), EC 2.3.1.0
   12-methyl-tridecanoyl-ACP + Malonyl-acyl-carrierprotein- -> 14-methyl-3-oxo-pentadecanoyl-ACP + CO2 + ACP  (c0lr)
   Genes: (fig|6666666.1104740.peg.1463 or fig|6666666.1104740.peg.491) and (fig|6666666.1104740.peg.1459)

743. [Protein]-L-serine epimerase (rxn06870_c0lr), EC 5.1.1.16
   Protein serine <-> [Protein]-D-serine  (c0lr)
   Genes: fig|6666666.1104740.peg.1320

744. ADP:D-ribose-5-phosphate adenylyltransferase (rxn00773_c0lr), EC 2.7.7.35
   ADP + ribose-5-phosphate <-> Phosphate + ADPribose  (c0lr)
   Genes: fig|6666666.1104740.peg.684

745. CMP N acetylneuraminate alpha N acetylneuraminyl 2 3 beta D galactoside alpha 2 8 N acetylneuraminyltransferase (rxn06728_c0lr), EC 2.4.99.8
   alpha-N-Acetylneuraminyl-2,3-beta-D-galactosyl-R + CMP-N-acetylneuraminate <-> alpha-N-Acetylneuraminyl-2,8-alpha-N-acetylneuraminyl-2,3-beta-D- galactosyl-R + CMP + H+  (c0lr)
   Genes: fig|6666666.1104740.peg.124

746. Lysophospholipase L1 (2-acylglycerophosphoethanolamine, n-C18:0) (periplasm) (rxn08808_c0lr), EC 3.1.1.5
   H2O + H+ + L-2-Lysophosphatidylethanolamine -> Glycerophosphoethanolamine + ocdca  (c0lr)
   Genes: fig|6666666.1104740.peg.1607

747. S-Methyl-3-phospho-1-thio-D-glycerate phosphohydrolase (rxn03002_c0lr), EC 3.1.3.14
   S-Methyl-3-phospho-1-thio-D-glycerate + H2O <-> S-Methyl-1-thio-D-glycerate + Phosphate + H+  (c0lr)
   Genes: fig|6666666.1104740.peg.1502

748. Lysolecithin 2,3-acylmutase (rxn02391_c0lr), EC 5.4.1.1
   3-Lysolecithin <-> 2-Lysolecithin  (c0lr)
   Genes: fig|6666666.1104740.peg.989 or fig|6666666.1104740.peg.2071

749. Lysophospholipase L2 (2-acylglycerophosphotidate, n-C14:1) (rxn08819_c0lr), EC 3.1.1.5
   2-tetradec-7-enoyl-sn-glycerol 3-phosphate + H2O -> 2 H+ + Glycerol-3-phosphate + tetradecenoate  (c0lr)
   Genes: fig|6666666.1104740.peg.1607

750. diacylglycerol kinase (n-C12:0) (rxn08294_c0lr), EC 2.7.1.107
   1,2-Diacyl-sn-glycerol didodecanoyl + ATP <-> ADP + 1,2-didodecanoyl-sn-glycerol 3-phosphate  (c0lr)
   Genes: fig|6666666.1104740.peg.822

751. CDP-diacylglycerol synthetase (n-C12:0) (rxn08306_c0lr), EC 2.7.7.41
   1,2-didodecanoyl-sn-glycerol 3-phosphate + CTP <-> CDP-1,2-didodecanoylglycerol + PPi + H+  (c0lr)
   Genes: fig|6666666.1104740.peg.1240

752. Phosphatidylserine syntase (n-C12:0) (rxn09205_c0lr), EC 2.7.8.8
   L-Serine + CDP-1,2-didodecanoylglycerol -> CMP + 2 H+ + phosphatidylserine didodecanoyl  (c0lr)
   Genes: fig|6666666.1104740.peg.1845

753. Phosphatidylserine decarboxylase (n-C12:0) (rxn09197_c0lr), EC 4.1.1.65
   phosphatidylserine didodecanoyl + 2 H+ <-> phosphatidylethanolamine didodecanoyl + CO2  (c0lr)
   Genes: fig|6666666.1104740.peg.1846

754. glucosyltransferase III (LPS core synthesis) (rxn08620_c0lr)
   glucosyl-galactosyl-glucosyl-inner core oligosaccharide lipid A + UDP-glucose <-> glucosyl-glucosyl-galactosyl-glucosyl-inner core oligosaccharide lipid A + UDP  (c0lr)
   Genes: fig|6666666.1104740.peg.352

755. 6 phospho beta D glucosyl 1 4 D glucose 6 phosphoglucohydrolase (rxn00608_c0lr), EC 3.2.1.86
   cellobiose 6-phoshate + H2O -> D-Glucose + D-glucose-6-phosphate  (c0lr)
   Genes: fig|6666666.1104740.peg.175 or fig|6666666.1104740.peg.407 or fig|6666666.1104740.peg.371 or fig|6666666.1104740.peg.1760 or fig|6666666.1104740.peg.175 or fig|6666666.1104740.peg.407 or fig|6666666.1104740.peg.371 or fig|6666666.1104740.peg.1760

756. 8-methyl-trans-non-2-enoyl-ACP:NAD+ oxidoreductase (A-specific) (rxn05447_c0lr), EC 1.3.1.0
   8-methyl-trans-non-2-enoyl-ACP + NADH + H+ -> 8-methyl-nonanoyl-ACP + NAD  (c0lr)
   Genes: fig|6666666.1104740.peg.1453

757. 8-methyl-nonanoyl-ACP:malonyl-[acyl-carrier-protein] C-acyltransferase (decarboxylating) (rxn05421_c0lr), EC 2.3.1.0
   Malonyl-acyl-carrierprotein- + 8-methyl-nonanoyl-ACP -> 10-methyl-3-oxo-undecanoyl-ACP + CO2 + ACP  (c0lr)
   Genes: (fig|6666666.1104740.peg.1459) and (fig|6666666.1104740.peg.491 or fig|6666666.1104740.peg.1463)

758. Undecaprenyl-diphospho-N-acetylmuramoyl-(N-acetylglucosamine)- (rxn03409_c0lr), EC 6.3.1.2
   ATP + NH3 + Undecaprenyl-diphospho-N-acetylmuramoyl--N-acetylglucosamine-L-ala-D-glu-meso-2-6-diaminopimeloyl-D-ala-D-ala -> Undecaprenyl-diphospho-N-acetylmuramoyl-(N-acetylglucosamine)-L-alanyl-D-glutaminyl-meso-2,6-diaminopimeloyl-D-alanyl-D-alanine + ADP + Phosphate + H+  (c0lr)
   Genes: fig|6666666.1104740.peg.2209

759. adenylate kinase (Inorganic triphosphate) (rxn10052_c0lr)
   AMP + Triphosphate <-> ADP + PPi  (c0lr)
   Genes: fig|6666666.1104740.peg.1587

760. rxn04133 (rxn04133_c0lr)
   H2O + 5-Hydroxyisourate -> CO2 + H+ + Allantoin  (c0lr)
   Genes: unknown gene

761. Acetamide amidohydrolase (rxn00231_c0lr), EC 3.5.1.4
   Acetamide + H2O -> NH3 + Acetate  (c0lr)
   Genes: fig|6666666.1104740.peg.418

762. hydrogen peroxide reductase (thioredoxin) (rxn09296_c0lr), EC 1.11.1.-
   H2O2 + trdrd -> 2 H2O + trdox  (c0lr)
   Genes: fig|6666666.1104740.peg.1763 or fig|6666666.1104740.peg.1439 or fig|6666666.1104740.peg.1391

763. trans-Octodec-2-enoyl-ACP:NAD+ oxidoreductase (A-specific) (rxn05464_c0lr), EC 1.3.1.0
   trans-Octodec-2-enoyl-ACP + NADH + H+ -> NAD + Octodecanoyl-ACP  (c0lr)
   Genes: fig|6666666.1104740.peg.1453

764. isotetradecanoyl-Diacylglycerol kinase (rxn10255_c0lr), EC 2.7.1.107
   1,2-Diisotetradecanoyl-sn-glycerol + ATP <-> ADP + 1,2-diisotetradecanoyl-sn-glycerol 3-phosphate  (c0lr)
   Genes: fig|6666666.1104740.peg.822

765. isotetradecanoyl-phosphatidate cytidylyltransferase (rxn10222_c0lr), EC 2.7.7.41
   1,2-diisotetradecanoyl-sn-glycerol 3-phosphate + CTP <-> PPi + H+ + CDP-1,2-diisotetradecanoylglycerol  (c0lr)
   Genes: fig|6666666.1104740.peg.1240

766. isotetradecanoyl-CDPdiacylglycerol-serine O-phosphatidyltransferase (rxn10228_c0lr), EC 2.7.8.8
   CDP-1,2-diisotetradecanoylglycerol + L-Serine -> Diisotetradecanoylphosphatidylserine + CMP + 2 H+  (c0lr)
   Genes: fig|6666666.1104740.peg.1845

767. isotetradecanoyl-phosphatidylserine decarboxylase (rxn10234_c0lr), EC 4.1.1.65
   2 H+ + Diisotetradecanoylphosphatidylserine <-> Diisotetradecanoylphosphatidylethanolamine + CO2  (c0lr)
   Genes: fig|6666666.1104740.peg.1846

768. diacylglycerol kinase (n-C14:0) (rxn08295_c0lr), EC 2.7.1.107
   1,2-Diacyl-sn-glycerol ditetradecanoyl + ATP <-> ADP + 1,2-ditetradecanoyl-sn-glycerol 3-phosphate  (c0lr)
   Genes: fig|6666666.1104740.peg.822

769. CDP-diacylglycerol synthetase (n-C14:0) (rxn08307_c0lr), EC 2.7.7.41
   1,2-ditetradecanoyl-sn-glycerol 3-phosphate + CTP <-> PPi + H+ + CDP-1,2-ditetradecanoylglycerol  (c0lr)
   Genes: fig|6666666.1104740.peg.1240

770. Phosphatidylserine syntase (n-C14:0) (rxn09206_c0lr), EC 2.7.8.8
   CDP-1,2-ditetradecanoylglycerol + L-Serine -> phosphatidylserine ditetradecanoyl + CMP + 2 H+  (c0lr)
   Genes: fig|6666666.1104740.peg.1845

771. Phosphatidylserine decarboxylase (n-C14:0) (rxn09198_c0lr), EC 4.1.1.65
   2 H+ + phosphatidylserine ditetradecanoyl <-> phosphatidylethanolamine ditetradecanoyl + CO2  (c0lr)
   Genes: fig|6666666.1104740.peg.1846

772. 2 dehydropantoate formaldehyde lyase 3 methyl 2 oxobutanoate forming (rxn00905_c0lr), EC 2.1.2.11, 4.1.2.12
   2-Dehydropantoate <-> Formaldehyde + 3-Methyl-2-oxobutanoate  (c0lr)
   Genes: fig|6666666.1104740.peg.1016

773. formaldehyde:NAD+ oxidoreductase (mycothiol-formylating) (rxn03618_c0lr), EC 1.2.1.-, 1.2.1.66
   Formaldehyde + Mycothiol + NAD <-> S-Formylmycothiol + NADH + H+  (c0lr)
   Genes: fig|6666666.1104740.peg.1033

774. diacylglycerol kinase (n-C16:1) (rxn08298_c0lr), EC 2.7.1.107
   1,2-Diacyl-sn-glycerol dihexadec-9-enoyl + ATP <-> ADP + 1,2-dihexadec-9-enoyl-sn-glycerol 3-phosphate  (c0lr)
   Genes: fig|6666666.1104740.peg.822

775. CDP-diacylglycerol synthetase (n-C16:1) (rxn08310_c0lr), EC 2.7.7.41
   1,2-dihexadec-9-enoyl-sn-glycerol 3-phosphate + CTP <-> PPi + H+ + CDP-1,2-dihexadec-9-enoylglycerol  (c0lr)
   Genes: fig|6666666.1104740.peg.1240

776. Phosphatidylserine syntase (n-C16:1) (rxn09209_c0lr), EC 2.7.8.8
   CDP-1,2-dihexadec-9-enoylglycerol + L-Serine -> phosphatidylserine dihexadec-9-enoyl + CMP + 2 H+  (c0lr)
   Genes: fig|6666666.1104740.peg.1845

777. Phosphatidylserine decarboxylase (n-C16:1) (rxn09201_c0lr), EC 4.1.1.65
   2 H+ + phosphatidylserine dihexadec-9-enoyl <-> phosphatidylethanolamine dihexadec-9enoyl + CO2  (c0lr)
   Genes: fig|6666666.1104740.peg.1846

778. TECA4S (rxn10197_c0lr)
   H2O + 30 UDP-N-acetyl-D-galactosamine + 30 UDP-glucose -> tcam + 30 UDP + 30 UMP + 30 H+  (c0lr)
   Genes: unknown gene

779. 2-octaprenyl-6-methoxyphenol hydroxylase (rxn12224_c0lr)
   2-Octaprenyl-6-methoxyphenol + O2 -> 2-Octaprenyl-6-methoxy-1,4-benzoquinone + H2O  (c0lr)
   Genes: unknown gene

780. trans-hexaprenyltranstransferase (rxn03891_c0lr), EC 2.5.1.-, 2.5.1.30
   all-trans-Hexaprenyl diphosphate + Isopentenyldiphosphate -> PPi + all-trans-Heptaprenyl diphosphate + H+  (c0lr)
   Genes: unknown gene

781. rxn12008 (rxn12008_c0lr), EC 2.5.1.-
   all-trans-Heptaprenyl diphosphate + Isopentenyldiphosphate -> PPi + H+ + Farnesylfarnesylgeraniol  (c0lr)
   Genes: unknown gene

782. 2-octaprenylphenol hydroxylase (rxn12225_c0lr)
   2 2-Octaprenylphenol + O2 -> 2 2-Octaprenyl-6-hydroxyphenol  (c0lr)
   Genes: unknown gene

783. Adenosine 3 5 bisphosphate 3 phosphohydrolase (rxn00137_c0lr), EC 3.1.3.7
   Adenosine 3-5-bisphosphate + H2O -> Phosphate + AMP  (c0lr)
   Genes: unknown gene

784. anteisoheptadecanoyl-UDP-glucosyltransferase (monoglucosyl) (rxn10284_c0lr)
   1,2-Dianteisoheptadecanoyl-sn-glycerol + UDP-glucose -> Monoglucosyl-1,2 dianteisoheptadecanoylglycerol + UDP  (c0lr)
   Genes: unknown gene

785. anteisoheptadecanoyl-UDP-glucosyltransferase (diglucosyl) (rxn10275_c0lr)
   Monoglucosyl-1,2 dianteisoheptadecanoylglycerol + UDP-glucose -> Diglucosyl-1,2 dianteisoheptadecanoylglycerol + UDP  (c0lr)
   Genes: unknown gene

786. anteisoheptadecanoyl-lipoteichoic acid synthesis (n=24), linked, unsubstituted (rxn10293_c0lr), EC 2.7.8.12
   24 CDPglycerol + Diglucosyl-1,2 dianteisoheptadecanoylglycerol -> 24 CMP + Anteisoheptadecanoyllipoteichoic acid (n=24), linked, unsubstituted + 24 H+  (c0lr)
   Genes: unknown gene

787. anteisoheptadecanoyl-lipoteichoic acid synthesis (n=24), unlinked, D-alanine substituted (rxn10320_c0lr)
   Anteisoheptadecanoyllipoteichoic acid (n=24), linked, unsubstituted + 24 ATP + 24 D-Alanine -> Anteisoheptadecanoyllipoteichoic acid (n=24), linked, D-alanine substituted + 24 PPi + 24 AMP + 48 H+  (c0lr)
   Genes: fig|6666666.1104740.peg.1780

788. anteisoheptadecanoyl-lipoteichoic acid synthesis (n=24), linked, N-acetylglucosamine substituted (rxn10311_c0lr), EC 2.7.8.-
   Anteisoheptadecanoyllipoteichoic acid (n=24), linked, unsubstituted + 24 UDP-N-acetylglucosamine -> Anteisoheptadecanoyllipoteichoic acid (n=24), linked, N-acetyl-D-glucosamine + 24 UDP  (c0lr)
   Genes: unknown gene

789. anteisoheptadecanoyl-lipoteichoic acid synthesis (n=24), linked, glucose substituted (rxn10302_c0lr), EC 2.4.1.52
   24 UDP-glucose + Anteisoheptadecanoyllipoteichoic acid (n=24), linked, unsubstituted -> Anteisoheptadecanoyllipoteichoic acid (n=24), linked, glucose substituted + 24 UDP  (c0lr)
   Genes: unknown gene

790. isoheptadecanoyl-UDP-glucosyltransferase (monoglucosyl) (rxn10283_c0lr)
   1,2-Diisoheptadecanoyl-sn-glycerol + UDP-glucose -> Monoglucosyl-1,2 diisoheptadecanoylglycerol + UDP  (c0lr)
   Genes: unknown gene

791. isoheptadecanoyl-UDP-glucosyltransferase (diglucosyl) (rxn10274_c0lr)
   Monoglucosyl-1,2 diisoheptadecanoylglycerol + UDP-glucose -> Diglucosyl-1,2 diisoheptadecanoylglycerol + UDP  (c0lr)
   Genes: unknown gene

792. isoheptadecanoyl-lipoteichoic acid synthesis (n=24), linked, unsubstituted (rxn10292_c0lr), EC 2.7.8.12
   Diglucosyl-1,2 diisoheptadecanoylglycerol + 24 CDPglycerol -> 24 H+ + Isoheptadecanoyllipoteichoic acid (n=24), linked, unsubstituted + 24 CMP  (c0lr)
   Genes: unknown gene

793. isoheptadecanoyl-lipoteichoic acid synthesis (n=24), unlinked, D-alanine substituted (rxn10319_c0lr)
   Isoheptadecanoyllipoteichoic acid (n=24), linked, unsubstituted + 24 ATP + 24 D-Alanine -> Isoheptadecanoyllipoteichoic acid (n=24), linked, D-alanine substituted + 24 PPi + 24 AMP + 48 H+  (c0lr)
   Genes: fig|6666666.1104740.peg.1780

794. isoheptadecanoyl-lipoteichoic acid synthesis (n=24), linked, N-acetylglucosamine substituted (rxn10310_c0lr), EC 2.7.8.-
   Isoheptadecanoyllipoteichoic acid (n=24), linked, unsubstituted + 24 UDP-N-acetylglucosamine -> Isoheptadecanoyllipoteichoic acid (n=24), linked, N-acetyl-D-glucosamine + 24 UDP  (c0lr)
   Genes: unknown gene

795. isoheptadecanoyl-lipoteichoic acid synthesis (n=24), linked, glucose substituted (rxn10301_c0lr), EC 2.4.1.52
   Isoheptadecanoyllipoteichoic acid (n=24), linked, unsubstituted + 24 UDP-glucose -> Isoheptadecanoyllipoteichoic acid (n=24), linked, glucose substituted + 24 UDP  (c0lr)
   Genes: unknown gene

796. CDP-glycerol:poly(glycerophosphate) glycerophosphotransferase (rxn10192_c0lr), EC 2.7.8.12
   N-Acetyl-beta-D-mannosaminyl-1,4-N-acetyl-D- glucosaminyldiphosphoundecaprenol + 45 CDPglycerol -> Prenol-45n teichoic acid + 45 H+ + 45 CMP  (c0lr)
   Genes: unknown gene

797. D-alanine-poly(phosphoribitol) ligase (rxn10191_c0lr), EC 6.1.1.13
   Prenol-45n teichoic acid + 45 ATP + 45 D-Alanine -> Prenol-45n teichoic acid-alanine substituted + 45 PPi + 45 AMP + 90 H+  (c0lr)
   Genes: (fig|6666666.1104740.peg.1782) and unknown gene and (fig|6666666.1104740.peg.1783) and (fig|6666666.1104740.peg.1780)

798. Poly(glycerol-phosphate) alpha-glucosyltransferase (rxn10193_c0lr), EC 2.4.1.52
   45 UDP-glucose + Prenol-45n teichoic acid -> 45 UDP + Prenol-45n teichoic acid-glucose substituted  (c0lr)
   Genes: unknown gene

799. stearoyl-UDP-glucosyltransferase (monoglucosyl) (rxn10282_c0lr)
   1,2-Diacyl-sn-glycerol dioctadecanoyl + UDP-glucose -> Monoglucosyl-1,2 distearoylglycerol + UDP  (c0lr)
   Genes: unknown gene

800. stearoyl-UDP-glucosyltransferase (diglucosyl) (rxn10273_c0lr)
   Monoglucosyl-1,2 distearoylglycerol + UDP-glucose -> Diglucosyl-1,2 distearoylglycerol + UDP  (c0lr)
   Genes: unknown gene

801. stearoyl-lipoteichoic acid synthesis (n=24), linked, unsubstituted (rxn10291_c0lr), EC 2.7.8.12
   24 CDPglycerol + Diglucosyl-1,2 distearoylglycerol -> 24 CMP + 24 H+ + Stearoyllipoteichoic acid (n=24), linked, unsubstituted  (c0lr)
   Genes: unknown gene

802. stearoyl-lipoteichoic acid synthesis (n=24), unlinked, D-alanine substituted (rxn10318_c0lr)
   Stearoyllipoteichoic acid (n=24), linked, unsubstituted + 24 ATP + 24 D-Alanine -> Stearoyllipoteichoic acid (n=24), linked, D-alanine substituted + 24 PPi + 24 AMP + 48 H+  (c0lr)
   Genes: fig|6666666.1104740.peg.1780

803. stearoyl-lipoteichoic acid synthesis (n=24), linked, glucose substituted (rxn10300_c0lr), EC 2.4.1.52
   24 UDP-glucose + Stearoyllipoteichoic acid (n=24), linked, unsubstituted -> Stearoyllipoteichoic acid (n=24), linked, glucose substituted + 24 UDP  (c0lr)
   Genes: unknown gene

804. stearoyl-lipoteichoic acid synthesis (n=24), linked, N-acetylglucosamine substituted (rxn10309_c0lr), EC 2.7.8.-
   Stearoyllipoteichoic acid (n=24), linked, unsubstituted + 24 UDP-N-acetylglucosamine -> Stearoyllipoteichoic acid (n=24), linked, N-acetyl-D-glucosamine + 24 UDP  (c0lr)
   Genes: unknown gene

805. cpd00239[b] exchange (EX_cpd00239_b)
   <-> H2S  (extracellular space)

806. 3-isopropylmalate dehydratase (rxn12193_c0lr), EC 4.2.1.33
   2-Isopropylmalate <-> 3-Isopropylmalate  (c0lr)

807. 3-isopropylmalate dehydrogenase (rxn11245_c0lr), EC 1.1.1.85
   NAD + 3-Isopropylmalate -> NADH + CO2 + 4MOP  (c0lr)

808. protoporphyrinogen oxidase (anaerobic) (rxn09180_c0lr), EC 1.3.3.4
   3 Fumarate + ProtoporphyrinogenIX <-> 3 Succinate + Protoporphyrin  (c0lr)

809. cellulosebreakdown1 (rxn_Endglu_c0lr)
   Cellulose + H2O -> Cellodextrin  (extracellular space)
   Genes: celZ

810. glycogen synthase (ADPGlc) (rxn08615_c0ra), EC 2.4.1.21
   glycogen(n-1) + ADPglucose <-> Glycogen + ADP  (c0ra)
   Genes: fig|6666666.1104744.peg.2003 or fig|6666666.1104744.peg.267

811. 1 4 alpha glucan branching enzyme (rxn05740_c0ra)
   Phosphate + Glycogen <-> Glucose-1-phosphate + glycogen(n-1)  (c0ra)
   Genes: fig|6666666.1104744.peg.3019 or fig|6666666.1104744.peg.496

812. biotin-carboxyl-carrier-protein:carbon-dioxide ligase (ADP-forming) (rxn06672_c0lr), EC 6.3.4.14
   H2CO3 + Holo-[carboxylase] + ATP <-> Carboxybiotin-carboxyl-carrier protein + ADP + Phosphate + H+  (c0lr)
   Genes: (fig|6666666.1104740.peg.1222 or fig|6666666.1104740.peg.1225) and (fig|6666666.1104740.peg.1458) and unknown gene and (fig|6666666.1104740.peg.1456)

813. Acetyl-CoA:carbon-dioxide ligase (ADP-forming) (rxn06673_c0lr), EC 6.4.1.2
   Acetyl-CoA + Carboxybiotin-carboxyl-carrier protein -> Malonyl-CoA + Holo-[carboxylase]  (c0lr)
   Genes: (fig|6666666.1104740.peg.1455) and (fig|6666666.1104740.peg.1454)

814. glycogen synthase (ADPGlc) (rxn08615_c0lr), EC 2.4.1.21
   glycogen(n-1) + ADPglucose <-> Glycogen + ADP  (c0lr)
   Genes: fig|6666666.1104740.peg.980

815. 1 4 alpha glucan branching enzyme (rxn05740_c0lr)
   Phosphate + Glycogen -> Glucose-1-phosphate + glycogen(n-1)  (c0lr)
   Genes: fig|6666666.1104740.peg.979 Closed in the default model.

816. L-Lactate dehydrogenase (menaquinone) (rxn08793_c0lr), EC 1.1.2.3
   Menaquinone 8 + L-Lactate -> Menaquinol 8 + Pyruvate  (c0lr)
   Genes: fig|6666666.1104740.peg.2034 or fig|6666666.1104740.peg.1623